Pantothenate and CoA biosynthesis in Enterococcus durans
Subsystem of KBase model GCF_001267865.1, a genome-scale metabolic model of Enterococcus durans. It holds 11 reactions and 9 genes.
The model file names no subsystems; reactions are grouped by the subsystem or pathway that their identifiers have in BiGG, VMH, KEGG or MetaCyc, so a group may be only a fragment of its pathway.

1. CoA:apo-[acyl-carrier-protein] pantetheinephosphotransferase (rxn06023_c0), EC 2.7.8.-, 2.7.8.7
   CoA + apo-ACP <-> Adenosine 3-5-bisphosphate + ACP  (cytosol)
   Genes: LIU_RS00340

2. ATP:pantothenate 4'-phosphotransferase (rxn12510_c0), EC 2.7.1.33
   ATP + PAN <-> ADP + H+ + 4-phosphopantothenate  (cytosol)
   Genes: LIU_RS01155

3. (R)-4'-Phosphopantothenate:L-cysteine ligase (rxn09177_c0), EC 6.3.2.5
   CTP + L-Cysteine + 4-phosphopantothenate -> PPi + CMP + 2 H+ + (R)-4'-Phosphopantothenoyl-L-cysteine  (cytosol)
   Genes: LIU_RS04870 and LIU_RS04875

4. N-[(R)-4'-Phosphopantothenoyl]-L-cysteine carboxy-lyase (rxn02341_c0), EC 4.1.1.36
   H+ + (R)-4'-Phosphopantothenoyl-L-cysteine -> CO2 + Phosphopantetheine  (cytosol)
   Genes: LIU_RS04870 and LIU_RS04875

5. ATP:pantetheine-4'-phosphate adenylyltransferase (rxn02175_c0), EC 2.7.7.3
   ATP + Phosphopantetheine <-> PPi + Dephospho-CoA  (cytosol)
   Genes: LIU_RS07150

6. ATP:dephospho-CoA 3'-phosphotransferase (rxn00100_c0), EC 2.7.1.24
   ATP + Dephospho-CoA -> ADP + CoA + H+  (cytosol)
   Genes: LIU_RS09055

7. (R)-4'-Phosphopantothenate:L-cysteine ligase (rxn12512_c0), EC 6.3.2.5, 6.3.2.51
   ATP + L-Cysteine + 4-phosphopantothenate -> PPi + AMP + 2 H+ + (R)-4'-Phosphopantothenoyl-L-cysteine  (cytosol)
   Genes: LIU_RS04870 and LIU_RS04875

8. (R)-Pantoate:NADP+ 2-oxidoreductase (rxn01790_c0), EC 1.1.1.169
   NADP + Pantoate <-> NADPH + H+ + 2-Dehydropantoate  (cytosol)
   Genes: LIU_RS03395 and LIU_RS13700 and LIU_RS04675

9. 2,3-Dihydroxy-3-methylbutanoate:NADP+ oxidoreductase (isomerizing) (rxn02186_c0), EC 1.1.1.86
   NADPH + H+ + ALCTT -> NADP + 2,3-Dihydroxy-isovalerate  (cytosol)

10. 2,3-Dihydroxy-3-methylbutanoate hydro-lyase (rxn00898_c0), EC 4.2.1.9
   2,3-Dihydroxy-isovalerate -> H2O + 3-Methyl-2-oxobutanoate  (cytosol)

11. 5,10-Methylenetetrahydrofolate:3-methyl-2-oxobutanoate hydroxymethyltransferase (rxn00912_c0), EC 2.1.2.11
   H2O + 3-Methyl-2-oxobutanoate + 5-10-Methylenetetrahydrofolate -> Tetrahydrofolate + 2-Dehydropantoate  (cytosol)

Genes: LIU_RS04870, LIU_RS04875, LIU_RS09055, LIU_RS07150, LIU_RS00340, LIU_RS01155, LIU_RS03395, LIU_RS13700, LIU_RS04675